beta-Alanine metabolism in Prevotella sp. UBA2874 (metagenomic species pangenome msp_0738)
Subsystem of Gut microbiome atlas model msp_0738, a genome-scale metabolic model of Prevotella sp. UBA2874 (metagenomic species pangenome msp_0738). It holds 4 reactions.
The model file names no subsystems; reactions are grouped by the subsystem or pathway that their identifiers have in BiGG, VMH, KEGG or MetaCyc, so a group may be only a fragment of its pathway.

1. L-Aspartate 1-carboxy-lyase (rxn00346), EC 4.1.1.11, 4.1.1.15
   L-Aspartate + H+ → CO2 + beta-Alanine  (cytosol)

2. (R)-Pantoate:beta-alanine ligase (AMP-forming) (rxn01791), EC 6.3.2.1
   ATP + beta-Alanine + Pantoate → PPi + AMP + PAN  (cytosol)

3. beta-Aminopropion aldehyde:NAD+ oxidoreductase (rxn00653), EC 1.2.1.3
   H2O + NAD + 3-Aminopropanal → NADH + 2 H+ + beta-Alanine  (cytosol)

4. Propanoyl-CoA:(acceptor) 2,3-oxidoreductase (rxn00673), EC 1.3.99.3
   Acrylyl-CoA + FADH2 → FAD + Propionyl-CoA  (cytosol)